Pathway: Biosynthesis of cofactors - Streptomyces griseochromogenes (part 1 of 2)
KEGG pathway sgs01240
Organism: Streptomyces griseochromogenes (Prokaryotes > Bacteria > Actinomycetota > Streptomyces)
Projected from a reference pathway through KEGG orthologs, so not all of it need apply to this organism.
Class: Pathway map

## Cobalamin biosynthesis, cobyrinate a,c-diamide => cobalamin (module M00122, complete in this genome)
1. Cob(II)yrinate a,c diamide => Adenosyl cobyrinate a,c diamide. 2 ATP + 2 Cob(II)yrinate a,c diamide + [Reduced NADPH---hemoprotein reductase] <=> 2 Triphosphate + 2 Adenosyl cobyrinate a,c diamide + [Oxidized NADPH---hemoprotein reductase] (R12184, EC 2.5.1.17). Catalysed by cob(I)alamin adenosyltransferase: AVL59_07540; cob(I)alamin adenosyltransferase: AVL59_36065.
2. Adenosyl cobyrinate a,c diamide => Adenosyl cobyrinate hexaamide. Adenosyl cobyrinate a,c diamide + 4 L-Glutamine + 4 ATP + 4 H2O <=> Adenosyl cobyrinate hexaamide + 4 L-Glutamate + 4 Orthophosphate + 4 ADP (R05225, EC 6.3.5.10). Catalysed by adenosylcobyric acid synthase: AVL59_36050.
3. Adenosyl cobyrinate hexaamide => Adenosyl cobinamide. ATP + Adenosyl cobyrinate hexaamide + (R)-1-Aminopropan-2-ol <=> ADP + Orthophosphate + Adenosyl cobinamide (R07302, EC 6.3.1.10). Catalysed by adenosylcobinamide-phosphate synthase: AVL59_36045.
4. Adenosyl cobinamide => Adenosyl cobinamide phosphate. Adenosyl cobinamide + ATP <=> Adenosyl cobinamide phosphate + ADP (R05221, EC 2.7.1.156). Catalysed by adenosylcobinamide kinase / adenosylcobinamide-phosphate guanylyltransferase: AVL59_37875. Alternatively: Adenosyl cobinamide + GTP <=> Adenosyl cobinamide phosphate + GDP (R06558, EC 2.7.1.156). Catalysed by adenosylcobinamide kinase / adenosylcobinamide-phosphate guanylyltransferase: AVL59_37875.
Alternative to steps 3-4: Adenosyl cobyrinate hexaamide => Adenosyl cobinamide phosphate. Adenosyl cobyrinate hexaamide + D-1-Aminopropan-2-ol O-phosphate + ATP <=> Adenosyl cobinamide phosphate + ADP + Orthophosphate (R06529, EC 6.3.1.10). Catalysed by adenosylcobinamide-phosphate synthase: AVL59_36045.
5. Adenosyl cobinamide phosphate => Adenosine-GDP-cobinamide. Adenosyl cobinamide phosphate + GTP <=> Adenosine-GDP-cobinamide + Diphosphate (R05222, EC 2.7.7.62). Catalysed by adenosylcobinamide kinase / adenosylcobinamide-phosphate guanylyltransferase: AVL59_37875.
6. New starting compound: Dimethylbenzimidazole => N1-(5-Phospho-alpha-D-ribosyl)-5,6-dimethylbenzimidazole. Nicotinate D-ribonucleotide + Dimethylbenzimidazole <=> Nicotinate + N1-(5-Phospho-alpha-D-ribosyl)-5,6-dimethylbenzimidazole + H+ (R04148, EC 2.4.2.21). Catalysed by nicotinate-nucleotide--dimethylbenzimidazole phosphoribosyltransferase: AVL59_34290, AVL59_37885.
7. N1-(5-Phospho-alpha-D-ribosyl)-5,6-dimethylbenzimidazole => alpha-Ribazole. N1-(5-Phospho-alpha-D-ribosyl)-5,6-dimethylbenzimidazole + H2O <=> alpha-Ribazole + Orthophosphate (R04594, EC 3.1.3.73). Catalysed by ribonuclease H / adenosylcobalamin/alpha-ribazole phosphatase: AVL59_38545.
8. Adenosine-GDP-cobinamide + alpha-Ribazole => Cobamide coenzyme. Cobamide coenzyme + GMP <=> Adenosine-GDP-cobinamide + alpha-Ribazole (R05223, EC 2.7.8.26). Catalysed by adenosylcobinamide-GDP ribazoletransferase: AVL59_37905.

## Heme biosynthesis, bacteria, glutamyl-tRNA => coproporphyrin III => heme (module M00926, complete in this genome)
1. L-Glutamyl-tRNA(Glu) => (S)-4-Amino-5-oxopentanoate. L-Glutamyl-tRNA(Glu) + NADPH + H+ <=> (S)-4-Amino-5-oxopentanoate + tRNA(Glu) + NADP+ (R04109, EC 1.2.1.70). Catalysed by glutamyl-tRNA reductase: AVL59_03180.
2. (S)-4-Amino-5-oxopentanoate => 5-Aminolevulinate. 5-Aminolevulinate <=> (S)-4-Amino-5-oxopentanoate (R02272, EC 5.4.3.8). Catalysed by glutamate-1-semialdehyde 2,1-aminomutase: AVL59_03370, AVL59_31190.
3. 5-Aminolevulinate => Porphobilinogen. 2 5-Aminolevulinate <=> Porphobilinogen + 2 H2O (R00036, EC 4.2.1.24). Catalysed by porphobilinogen synthase: AVL59_03200.
4. Porphobilinogen => Hydroxymethylbilane. 4 Porphobilinogen + H2O <=> Hydroxymethylbilane + 4 Ammonia (R00084, EC 2.5.1.61). Catalysed by hydroxymethylbilane synthase: AVL59_03185, AVL59_27040.
5. Hydroxymethylbilane => Uroporphyrinogen III. Hydroxymethylbilane <=> Uroporphyrinogen III + H2O (R03165, EC 4.2.1.75). Catalysed by uroporphyrinogen-III synthase: AVL59_42535; uroporphyrinogen III methyltransferase / synthase: AVL59_03190.
6. Uroporphyrinogen III => Coproporphyrinogen III. Uroporphyrinogen III <=> Coproporphyrinogen III + 4 CO2 (R03197, EC 4.1.1.37). Catalysed by uroporphyrinogen decarboxylase: AVL59_11700.
7. Coproporphyrinogen III => Coproporphyrin III. Coproporphyrinogen III + 3 Oxygen <=> Coproporphyrin III + 3 Hydrogen peroxide (R04178, EC 1.3.3.15). Catalysed by protoporphyrinogen/coproporphyrinogen III oxidase: AVL59_11725.
8. Coproporphyrin III => Fe-coproporphyrin III. Fe-coproporphyrin III + 2 H+ <=> Coproporphyrin III + Fe2+ (R11329, EC 4.99.1.9). Catalysed by protoporphyrin/coproporphyrin ferrochelatase: AVL59_10480.
9. Fe-coproporphyrin III => Heme. Fe-coproporphyrin III + 2 Hydrogen peroxide <=> Heme + 2 CO2 + 4 H2O (R11522, EC 1.3.98.5). Catalysed by hydrogen peroxide-dependent heme synthase: AVL59_11730.

## Siroheme biosynthesis, glutamyl-tRNA => siroheme (module M00846, complete in this genome)
1. L-Glutamyl-tRNA(Glu) => (S)-4-Amino-5-oxopentanoate. Reaction R04109 (AVL59_03180), as in step 1 of module M00926.
2. (S)-4-Amino-5-oxopentanoate => 5-Aminolevulinate. Reaction R02272 (AVL59_03370, AVL59_31190), as in step 2 of module M00926.
3. 5-Aminolevulinate => Porphobilinogen. Reaction R00036 (AVL59_03200), as in step 3 of module M00926.
4. Porphobilinogen => Hydroxymethylbilane. Reaction R00084 (AVL59_03185, AVL59_27040), as in step 4 of module M00926.
5. Hydroxymethylbilane => Uroporphyrinogen III. Reaction R03165 (AVL59_42535, AVL59_03190), as in step 5 of module M00926.
6. Uroporphyrinogen III => Precorrin 2. 2 S-Adenosyl-L-methionine + Uroporphyrinogen III <=> 2 S-Adenosyl-L-homocysteine + Precorrin 2 (R03194, EC 2.1.1.107). Catalysed by uroporphyrin-III C-methyltransferase / precorrin-2 dehydrogenase / sirohydrochlorin ferrochelatase: AVL59_34285; uroporphyrinogen III methyltransferase / synthase: AVL59_03190.
7. Precorrin 2 => Sirohydrochlorin. Precorrin 2 + NAD+ <=> Sirohydrochlorin + NADH + H+ (R03947, EC 1.3.1.76). Catalysed by uroporphyrin-III C-methyltransferase / precorrin-2 dehydrogenase / sirohydrochlorin ferrochelatase: AVL59_34285.
8. Sirohydrochlorin => Siroheme. Siroheme + 2 H+ <=> Fe2+ + Sirohydrochlorin (R02864, EC 4.99.1.4). Catalysed by uroporphyrin-III C-methyltransferase / precorrin-2 dehydrogenase / sirohydrochlorin ferrochelatase: AVL59_34285.

## Menaquinone biosynthesis, futalosine pathway (module M00930, complete in this genome)
1. Chorismate => 3-[(1-Carboxyvinyl)oxy]benzoate. Chorismate <=> 3-[(1-Carboxyvinyl)oxy]benzoate + H2O (R10666, EC 4.2.1.151). Catalysed by chorismate dehydratase: AVL59_03590, AVL59_21770.
2. 3-[(1-Carboxyvinyl)oxy]benzoate => 6-Amino-6-deoxyfutalosine. S-Adenosyl-L-methionine + 3-[(1-Carboxyvinyl)oxy]benzoate + H2O <=> 6-Amino-6-deoxyfutalosine + L-Methionine + HCO3- (R10667, EC 2.5.1.120). Catalysed by aminodeoxyfutalosine synthase: AVL59_03490.
3. 6-Amino-6-deoxyfutalosine => Futalosine. 6-Amino-6-deoxyfutalosine + H2O <=> Futalosine + Ammonia (R10695, EC 3.5.4.40). Catalysed by aminodeoxyfutalosine deaminase: AVL59_09415.
4. Futalosine => Dehypoxanthine futalosine. Futalosine + H2O <=> Dehypoxanthine futalosine + Hypoxanthine (R08587, EC 3.2.2.26). Catalysed by futalosine hydrolase: AVL59_44750.
5. Dehypoxanthine futalosine => Cyclic dehypoxanthine futalosine. Dehypoxanthine futalosine + S-Adenosyl-L-methionine <=> Cyclic dehypoxanthine futalosine + 5'-Deoxyadenosine + L-Methionine (R08588, EC 1.21.98.1). Catalysed by cyclic dehypoxanthinyl futalosine synthase: AVL59_03615.
6. Cyclic dehypoxanthine futalosine => 1,4-Dihydroxy-6-naphthoate. Cyclic dehypoxanthine futalosine <=> 1,4-Dihydroxy-6-naphthoate + Glycerone (R08589, EC 4.1.99.29). Catalysed by 5,8-dihydroxy-2-naphthoate synthase: AVL59_44755.

## Pyrimidine ribonucleotide biosynthesis, UMP => UDP/UTP,CDP/CTP (module M00052, complete in this genome)
1. UMP <=> UDP. ATP + UMP <=> ADP + UDP (R00158, EC 2.7.4.22). Catalysed by uridylate kinase: AVL59_09190.
2. UDP <=> UTP. ATP + UDP <=> ADP + UTP (R00156, EC 2.7.4.6). Catalysed by nucleoside-diphosphate kinase: AVL59_40500.
3. UTP => CTP. ATP + UTP + Ammonia <=> ADP + Orthophosphate + CTP (R00571, EC 6.3.4.2). Catalysed by CTP synthase: AVL59_35615. Alternatively: ATP + UTP + L-Glutamine + H2O <=> ADP + Orthophosphate + CTP + L-Glutamate (R00573, EC 6.3.4.2). Catalysed by CTP synthase: AVL59_35615.
4. CTP <=> CDP. ATP + CDP <=> ADP + CTP (R00570, EC 2.7.4.6). Catalysed by nucleoside-diphosphate kinase: AVL59_40500.

## NAD biosynthesis, aspartate => quinolinate => NAD (module M00115, complete in this genome)
1. L-Aspartate => Iminoaspartate. L-Aspartate + Oxygen <=> Iminoaspartate + Hydrogen peroxide (R00481, EC 1.4.3.16). Catalysed by L-aspartate oxidase: AVL59_02885.
2. Iminoaspartate => Quinolinate. Quinolinate + 2 H2O + Orthophosphate <=> Iminoaspartate + Glycerone phosphate (R04292, EC 2.5.1.72). Catalysed by quinolinate synthase: AVL59_37815.
3. Quinolinate => Nicotinate D-ribonucleotide. Nicotinate D-ribonucleotide + Diphosphate + CO2 <=> Quinolinate + 5-Phospho-alpha-D-ribose 1-diphosphate (R03348, EC 2.4.2.19). Catalysed by nicotinate-nucleotide pyrophosphorylase (carboxylating): AVL59_02890.
4. Nicotinate D-ribonucleotide => Deamino-NAD+. ATP + Nicotinate D-ribonucleotide <=> Diphosphate + Deamino-NAD+ (R03005, EC 2.7.7.18). Catalysed by nicotinate-nucleotide adenylyltransferase: AVL59_40220.
5. Deamino-NAD+ => NAD+. ATP + Deamino-NAD+ + L-Glutamine + H2O <=> AMP + Diphosphate + NAD+ + L-Glutamate (R00257, EC 6.3.5.1). Catalysed by NAD+ synthase (glutamine-hydrolysing): AVL59_11890.

## Pantothenate biosynthesis, valine/L-aspartate => pantothenate (module M00119, complete in this genome)
1. L-Valine <=> 3-Methyl-2-oxobutanoic acid. L-Valine + 2-Oxoglutarate <=> 3-Methyl-2-oxobutanoic acid + L-Glutamate (R01214, EC 2.6.1.42). Catalysed by branched-chain amino acid aminotransferase: AVL59_08670, AVL59_34225.
2. 3-Methyl-2-oxobutanoic acid => 2-Dehydropantoate. 5,10-Methylenetetrahydrofolate + 3-Methyl-2-oxobutanoic acid + H2O <=> Tetrahydrofolate + 2-Dehydropantoate (R01226, EC 2.1.2.11). Catalysed by 3-methyl-2-oxobutanoate hydroxymethyltransferase: AVL59_38305.
3. 2-Dehydropantoate => (R)-Pantoate. (R)-Pantoate + NADP+ <=> 2-Dehydropantoate + NADPH + H+ (R02472, EC 1.1.1.169). Catalysed by 2-dehydropantoate 2-reductase: AVL59_28630, AVL59_38900.
4. New starting compound: L-Aspartate => beta-Alanine. L-Aspartate <=> beta-Alanine + CO2 (R00489, EC 4.1.1.11). Catalysed by aspartate 1-decarboxylase: AVL59_00135, AVL59_15970, AVL59_24255.
5. (R)-Pantoate + beta-Alanine => Pantothenate. ATP + (R)-Pantoate + beta-Alanine <=> AMP + Diphosphate + Pantothenate (R02473, EC 6.3.2.1). Catalysed by pantoate--beta-alanine ligase: AVL59_02880.

## Coenzyme A biosynthesis, pantothenate => CoA (module M00120, complete in this genome)
1. Pantothenate => D-4'-Phosphopantothenate. ATP + Pantothenate <=> ADP + D-4'-Phosphopantothenate (R03018, EC 2.7.1.33). Catalysed by type I pantothenate kinase: AVL59_04385; type III pantothenate kinase: AVL59_02895.
2. D-4'-Phosphopantothenate => (R)-4'-Phosphopantothenoyl-L-cysteine. CTP + D-4'-Phosphopantothenate + L-Cysteine <=> CMP + Diphosphate + (R)-4'-Phosphopantothenoyl-L-cysteine (R04231, EC 6.3.2.5). Catalysed by phosphopantothenoylcysteine decarboxylase / phosphopantothenate---cysteine ligase: AVL59_33850.
3. (R)-4'-Phosphopantothenoyl-L-cysteine => Pantetheine 4'-phosphate. (R)-4'-Phosphopantothenoyl-L-cysteine <=> Pantetheine 4'-phosphate + CO2 (R03269, EC 4.1.1.36). Catalysed by phosphopantothenoylcysteine decarboxylase / phosphopantothenate---cysteine ligase: AVL59_33850.
4. Pantetheine 4'-phosphate => Dephospho-CoA. ATP + Pantetheine 4'-phosphate <=> Diphosphate + Dephospho-CoA (R03035, EC 2.7.7.3). Catalysed by pantetheine-phosphate adenylyltransferase: AVL59_08965, AVL59_21810, AVL59_22445.
5. Dephospho-CoA => CoA. ATP + Dephospho-CoA <=> ADP + CoA (R00130, EC 2.7.1.24). Catalysed by dephospho-CoA kinase: AVL59_36880.

## Biotin biosynthesis, pimeloyl-ACP/CoA => biotin (module M00123, complete in this genome)
1. Pimeloyl-[acyl-carrier protein] => 8-Amino-7-oxononanoate. Pimeloyl-[acyl-carrier protein] + L-Alanine <=> 8-Amino-7-oxononanoate + Acyl-carrier protein + CO2 (R10124, EC 2.3.1.47). Catalysed by 8-amino-7-oxononanoate synthase: AVL59_31760.
2. New starting compound: Pimeloyl-CoA => 8-Amino-7-oxononanoate. Pimeloyl-CoA + L-Alanine <=> 8-Amino-7-oxononanoate + CoA + CO2 (R03210, EC 2.3.1.47). Catalysed by 8-amino-7-oxononanoate synthase: AVL59_31760.
3. 8-Amino-7-oxononanoate => 7,8-Diaminononanoate. S-Adenosyl-L-methionine + 8-Amino-7-oxononanoate <=> S-Adenosyl-4-methylthio-2-oxobutanoate + 7,8-Diaminononanoate (R03231, EC 2.6.1.62). Catalysed by adenosylmethionine---8-amino-7-oxononanoate aminotransferase: AVL59_31770.
4. 7,8-Diaminononanoate => Dethiobiotin. ATP + 7,8-Diaminononanoate + CO2 <=> ADP + Orthophosphate + Dethiobiotin (R03182, EC 6.3.3.3). Catalysed by dethiobiotin synthetase: AVL59_31775.
5. Dethiobiotin => Biotin. Dethiobiotin + Sulfur donor + 2 S-Adenosyl-L-methionine + 2 e- + 2 H+ <=> Biotin + 2 L-Methionine + 2 5'-Deoxyadenosine (R01078, EC 2.8.1.6). Catalysed by biotin synthase: AVL59_31765.

## Adenine ribonucleotide biosynthesis, IMP => ADP,ATP (module M00049, complete in this genome)
1. IMP => N6-(1,2-Dicarboxyethyl)-AMP. GTP + IMP + L-Aspartate <=> GDP + Orthophosphate + N6-(1,2-Dicarboxyethyl)-AMP (R01135, EC 6.3.4.4). Catalysed by adenylosuccinate synthase: AVL59_01970.
2. N6-(1,2-Dicarboxyethyl)-AMP => AMP. N6-(1,2-Dicarboxyethyl)-AMP <=> Fumarate + AMP (R01083, EC 4.3.2.2). Catalysed by adenylosuccinate lyase: AVL59_31870.
3. AMP => ADP. ATP + AMP <=> 2 ADP (R00127, EC 2.7.4.3). Catalysed by adenylate kinase: AVL59_04315.
4. ADP => ATP. ATP + NDP <=> ADP + Nucleoside triphosphate (R00331, EC 2.7.4.6). Catalysed by nucleoside-diphosphate kinase: AVL59_40500.

## Lipoic acid biosynthesis, plants and bacteria, octanoyl-ACP => dihydrolipoyl-E2/H (module M00881, complete in this genome)
1. Octanoyl-[acp] => [Lipoyl-carrier protein E2]-N6-octanoyl-L-lysine. Octanoyl-[acp] + Lipoyl-carrier protein E2 <=> [Lipoyl-carrier protein E2]-N6-octanoyl-L-lysine + Acyl-carrier protein (R12427, EC 2.3.1.181). Catalysed by lipoyl(octanoyl) transferase: AVL59_37990.
2. [Lipoyl-carrier protein E2]-N6-octanoyl-L-lysine => Enzyme N6-(dihydrolipoyl)lysine. [Lipoyl-carrier protein E2]-N6-octanoyl-L-lysine + [Fe-S] cluster scaffold protein carrying a [4Fe-4S]2+ cluster + 2 S-Adenosyl-L-methionine + 2 Reduced [2Fe-2S] ferredoxin + 8 H+ <=> Enzyme N6-(dihydrolipoyl)lysine + [Fe-S] cluster scaffold protein + 2 Hydrogen sulfide + 4 Fe2+ + 2 L-Methionine + 2 5'-Deoxyadenosine + 2 Oxidized [2Fe-2S] ferredoxin (R12423, EC 2.8.1.8). Catalysed by lipoyl synthase: AVL59_37995.
3. From the substrate of step 1: Octanoyl-[acp] => [Glycine cleavage system H]-N6-octanoyl-L-lysine. Octanoyl-[acp] + Glycine cleavage system H <=> [Glycine cleavage system H]-N6-octanoyl-L-lysine + Acyl-carrier protein (R12428, EC 2.3.1.181). Catalysed by lipoyl(octanoyl) transferase: AVL59_37990.
4. [Glycine cleavage system H]-N6-octanoyl-L-lysine => Dihydrolipoylprotein. [Glycine cleavage system H]-N6-octanoyl-L-lysine + [Fe-S] cluster scaffold protein carrying a [4Fe-4S]2+ cluster + 2 S-Adenosyl-L-methionine + 2 Reduced [2Fe-2S] ferredoxin + 8 H+ <=> Dihydrolipoylprotein + [Fe-S] cluster scaffold protein + 2 Hydrogen sulfide + 4 Fe2+ + 2 L-Methionine + 2 5'-Deoxyadenosine + 2 Oxidized [2Fe-2S] ferredoxin (R12424, EC 2.8.1.8). Catalysed by lipoyl synthase: AVL59_37995.

## Cobalamin biosynthesis, anaerobic, uroporphyrinogen III => sirohydrochlorin => cobyrinate a,c-diamide (module M00924, partly present)
1. Uroporphyrinogen III => Precorrin 2. Reaction R03194 (AVL59_34285, AVL59_03190), as in step 6 of module M00846.
2. Precorrin 2 => Sirohydrochlorin. Reaction R03947 (AVL59_34285), as in step 7 of module M00846.
3. Sirohydrochlorin => Cobalt-sirohydrochlorin. Sirohydrochlorin + Cobalt ion <=> Cobalt-sirohydrochlorin + 2 H+ (R05807, EC 4.99.1.3). Catalysed by sirohydrochlorin cobaltochelatase: AVL59_36105.
4. Cobalt-sirohydrochlorin => Cobalt-factor III. Cobalt-sirohydrochlorin + S-Adenosyl-L-methionine <=> Cobalt-factor III + S-Adenosyl-L-homocysteine (R05808, EC 2.1.1.151). Catalysed by precorrin-2/cobalt-factor-2 C20-methyltransferase: AVL59_36075.
5. Cobalt-factor III => Cobalt-precorrin 4. S-Adenosyl-L-methionine + Cobalt-factor III + Reduced acceptor <=> S-Adenosyl-L-homocysteine + Cobalt-precorrin 4 + Acceptor (R11580, EC 2.1.1.272). Catalysed by cobalt-precorrin 5A hydrolase / cobalt-factor III methyltransferase / precorrin-3B C17-methyltransferase: AVL59_36095.
6. Cobalt-precorrin 4 => Cobalt-precorrin 5A. Cobalt-precorrin 4 + S-Adenosyl-L-methionine <=> Cobalt-precorrin 5A + S-Adenosyl-L-homocysteine (R05810, EC 2.1.1.271). Catalysed by precorrin-4/cobalt-precorrin-4 C11-methyltransferase: AVL59_36085.
7. Cobalt-precorrin 5A => Cobalt-precorrin 5B. Cobalt-precorrin 5A + H2O <=> Cobalt-precorrin 5B + Acetaldehyde (R07772, EC 3.7.1.12). Catalysed by cobalt-precorrin 5A hydrolase / cobalt-factor III methyltransferase / precorrin-3B C17-methyltransferase: AVL59_36095.
8. Cobalt-precorrin 5B => Cobalt-precorrin 6. Reaction R07773. No gene is listed for this step.
9. Cobalt-precorrin 6 => Cobalt-dihydro-precorrin 6. Cobalt-precorrin 6 + NADH + H+ <=> Cobalt-dihydro-precorrin 6 + NAD+ (R05812, EC 1.3.1.106). Catalysed by precorrin-6A/cobalt-precorrin-6A reductase: AVL59_15390.
10. Cobalt-dihydro-precorrin 6 => Cobalt-precorrin 7. Cobalt-dihydro-precorrin 6 + S-Adenosyl-L-methionine <=> Cobalt-precorrin 7 + S-Adenosyl-L-homocysteine + CO2 (R07774, EC 2.1.1.196). Catalysed by precorrin-6B C5,15-methyltransferase / cobalt-precorrin-6B C5,C15-methyltransferase: AVL59_34295, AVL59_36090.
11. Cobalt-precorrin 7 => Cobalt-precorrin 8. Cobalt-precorrin 7 + S-Adenosyl-L-methionine <=> Cobalt-precorrin 8 + S-Adenosyl-L-homocysteine (R07775, EC 2.1.1.289). Catalysed by precorrin-6B C5,15-methyltransferase / cobalt-precorrin-6B C5,C15-methyltransferase: AVL59_34295, AVL59_36090.
12. Cobalt-precorrin 8 <=> Cobyrinate (R05814, EC 5.4.99.60). Catalysed by precorrin-8X/cobalt-precorrin-8 methylmutase: AVL59_36100.
13. Cobyrinate => Cob(II)yrinate a,c diamide. Cobyrinate + 2 L-Glutamine + 2 ATP + 2 H2O <=> Cob(II)yrinate a,c diamide + 2 L-Glutamate + 2 ADP + 2 Orthophosphate (R05815, EC 6.3.5.11). Catalysed by cobyrinic acid a,c-diamide synthase: AVL59_36070.

## Cobalamin biosynthesis, aerobic, uroporphyrinogen III => precorrin 2 => cobyrinate a,c-diamide (module M00925, partly present)
1. Uroporphyrinogen III => Precorrin 2. Reaction R03194 (AVL59_34285, AVL59_03190), as in step 6 of module M00846.
2. Precorrin 2 => Precorrin 3A. S-Adenosyl-L-methionine + Precorrin 2 <=> S-Adenosyl-L-homocysteine + Precorrin 3A + H+ (R03948, EC 2.1.1.130). Catalysed by precorrin-2/cobalt-factor-2 C20-methyltransferase: AVL59_36075.
3. Precorrin 3A => Precorrin 3B. Reaction R05217. No gene is listed for this step.
4. Precorrin 3B => Precorrin 4. S-Adenosyl-L-methionine + Precorrin 3B <=> S-Adenosyl-L-homocysteine + Precorrin 4 (R05180, EC 2.1.1.131). Catalysed by cobalt-precorrin 5A hydrolase / cobalt-factor III methyltransferase / precorrin-3B C17-methyltransferase: AVL59_36095.
5. Precorrin 4 => Precorrin 5. S-Adenosyl-L-methionine + Precorrin 4 <=> S-Adenosyl-L-homocysteine + Precorrin 5 (R05181, EC 2.1.1.133). Catalysed by precorrin-4/cobalt-precorrin-4 C11-methyltransferase: AVL59_36085.
6. Precorrin 5 => Precorrin 6X. Precorrin 6X + Acetate + S-Adenosyl-L-homocysteine <=> Precorrin 5 + S-Adenosyl-L-methionine + H2O (R05219, EC 2.1.1.152). Catalysed by precorrin-6A synthase: AVL59_15395.
7. Precorrin 6X => Precorrin 6Y. Precorrin 6Y + NADP+ <=> Precorrin 6X + NADPH + H+ (R05150, EC 1.3.1.54). Catalysed by precorrin-6A/cobalt-precorrin-6A reductase: AVL59_15390.
8. Precorrin 6Y => Precorrin 8X. 2 S-Adenosyl-L-methionine + Precorrin 6Y <=> 2 S-Adenosyl-L-homocysteine + Precorrin 8X + CO2 (R05149, EC 2.1.1.132). Catalysed by precorrin-6B C5,15-methyltransferase / cobalt-precorrin-6B C5,C15-methyltransferase: AVL59_34295, AVL59_36090.
9. Precorrin 8X <=> Hydrogenobyrinate (R05177, EC 5.4.99.61). Catalysed by precorrin-8X/cobalt-precorrin-8 methylmutase: AVL59_36100.
10. Hydrogenobyrinate => Hydrogenobyrinate a,c diamide. Hydrogenobyrinate + 2 L-Glutamine + 2 ATP + 2 H2O <=> Hydrogenobyrinate a,c diamide + 2 Orthophosphate + 2 L-Glutamate + 2 ADP (R05224, EC 6.3.5.9). Catalysed by cobyrinic acid a,c-diamide synthase: AVL59_36070.
11. Hydrogenobyrinate a,c diamide => Cob(II)yrinate a,c diamide. Hydrogenobyrinate a,c diamide + Cobalt ion + ATP + H2O <=> Cob(II)yrinate a,c diamide + Orthophosphate + ADP + H+ (R05227, EC 6.6.1.2). Catalysed by cobaltochelatase CobN: AVL59_36055.

## Heme biosynthesis, plants and bacteria, glutamate => heme (module M00121, partly present)
1. L-Glutamate => L-Glutamyl-tRNA(Glu). tRNA(Glu) + L-Glutamate + ATP <=> L-Glutamyl-tRNA(Glu) + Diphosphate + AMP (R05578, EC 6.1.1.17). Catalysed by glutamyl-tRNA synthetase: AVL59_08815.
2. L-Glutamyl-tRNA(Glu) => (S)-4-Amino-5-oxopentanoate. Reaction R04109 (AVL59_03180), as in step 1 of module M00926.
3. (S)-4-Amino-5-oxopentanoate => 5-Aminolevulinate. Reaction R02272 (AVL59_03370, AVL59_31190), as in step 2 of module M00926.
4. 5-Aminolevulinate => Porphobilinogen. Reaction R00036 (AVL59_03200), as in step 3 of module M00926.
5. Porphobilinogen => Hydroxymethylbilane. Reaction R00084 (AVL59_03185, AVL59_27040), as in step 4 of module M00926.
6. Hydroxymethylbilane => Uroporphyrinogen III. Reaction R03165 (AVL59_42535, AVL59_03190), as in step 5 of module M00926.
7. Uroporphyrinogen III => Coproporphyrinogen III. Reaction R03197 (AVL59_11700), as in step 6 of module M00926.
8. Coproporphyrinogen III => Protoporphyrinogen IX. Reaction R03220 or R06895. No gene is listed for this step.
9. Protoporphyrinogen IX => Protoporphyrin. Protoporphyrinogen IX + 3 Oxygen <=> Protoporphyrin + 3 Hydrogen peroxide (R03222, EC 1.3.3.4). Catalysed by protoporphyrinogen/coproporphyrinogen III oxidase: AVL59_11725.
10. Protoporphyrin => Heme. Protoporphyrin + Fe2+ <=> Heme + 2 H+ (R00310, EC 4.98.1.1). Catalysed by protoporphyrin/coproporphyrin ferrochelatase: AVL59_10480.

## Riboflavin biosynthesis, plants and bacteria, GTP => riboflavin/FMN/FAD (module M00125, partly present)
1. GTP => 2,5-Diamino-6-(5-phospho-D-ribosylamino)pyrimidin-4(3H)-one. GTP + 4 H2O <=> Formate + 2,5-Diamino-6-(5-phospho-D-ribosylamino)pyrimidin-4(3H)-one + 2 Orthophosphate (R00425, EC 3.5.4.25). Catalysed by GTP cyclohydrolase II: AVL59_45835; 3,4-dihydroxy 2-butanone 4-phosphate synthase / GTP cyclohydrolase II: AVL59_14475, AVL59_33660.
2. 2,5-Diamino-6-(5-phospho-D-ribosylamino)pyrimidin-4(3H)-one => 5-Amino-6-(5'-phosphoribosylamino)uracil. Reaction R03459. No gene is listed for this step.
3. 5-Amino-6-(5'-phosphoribosylamino)uracil => 5-Amino-6-(5'-phospho-D-ribitylamino)uracil. Reaction R03458. No gene is listed for this step.
4. 5-Amino-6-(5'-phospho-D-ribitylamino)uracil => 5-Amino-6-(1-D-ribitylamino)uracil. Reaction R07280. No gene is listed for this step.
5. New starting compound: D-Ribulose 5-phosphate => L-3,4-Dihydroxybutan-2-one 4-phosphate. D-Ribulose 5-phosphate <=> L-3,4-Dihydroxybutan-2-one 4-phosphate + Formate (R07281, EC 4.1.99.12). Catalysed by 3,4-dihydroxy 2-butanone 4-phosphate synthase / GTP cyclohydrolase II: AVL59_14475, AVL59_33660.
